A KEGG organism pathway
Organism: Campylobacter coli FB1 (Prokaryotes > Bacteria > Campylobacterota > Campylobacter)
Genes are placed on KEGG's reference pathway by orthology. The organism may not use every step.

## Reaction sequence 1
Step 1: UDP-N-acetyl-alpha-D-glucosamine => UDP-2-acetamido-2,6-dideoxy-beta-L-arabino-hexos-4-ulose. UDP-N-acetyl-alpha-D-glucosamine <=> UDP-2-acetamido-2,6-dideoxy-beta-L-arabino-hexos-4-ulose + H2O (R09697, EC 4.2.1.115). Catalysed by UDP-N-acetylglucosamine 4,6-dehydratase: pseB (VC76_06490).
Step 2: UDP-2-acetamido-2,6-dideoxy-beta-L-arabino-hexos-4-ulose => UDP-4-amino-4,6-dideoxy-N-acetyl-beta-L-altrosamine. UDP-4-amino-4,6-dideoxy-N-acetyl-beta-L-altrosamine + 2-Oxoglutarate <=> UDP-2-acetamido-2,6-dideoxy-beta-L-arabino-hexos-4-ulose + L-Glutamate (R09825, EC 2.6.1.92). Catalysed by UDP-4-amino-4,6-dideoxy-L-N-acetyl-beta-L-altrosamine transaminase: pseC (VC76_06495).
Step 3: UDP-4-amino-4,6-dideoxy-N-acetyl-beta-L-altrosamine => UDP-2,4-bis(acetamido)-2,4,6-trideoxy-beta-L-altropyranose. UDP-4-amino-4,6-dideoxy-N-acetyl-beta-L-altrosamine + Acetyl-CoA <=> UDP-2,4-bis(acetamido)-2,4,6-trideoxy-beta-L-altropyranose + CoA (R09842, EC 2.3.1.202). Catalysed by UDP-4-amino-4,6-dideoxy-N-acetyl-beta-L-altrosamine N-acetyltransferase: pseH (VC76_06605).
Step 4: UDP-2,4-bis(acetamido)-2,4,6-trideoxy-beta-L-altropyranose => 2,4-Bis(acetamido)-2,4,6-trideoxy-beta-L-altropyranose. UDP-2,4-bis(acetamido)-2,4,6-trideoxy-beta-L-altropyranose + H2O <=> 2,4-Bis(acetamido)-2,4,6-trideoxy-beta-L-altropyranose + UDP (R09834, EC 3.6.1.57). Catalysed by UDP-2,4-diacetamido-2,4,6-trideoxy-beta-L-altropyranose hydrolase: pseG (VC76_06600).
Step 5: 2,4-Bis(acetamido)-2,4,6-trideoxy-beta-L-altropyranose => Pseudaminic acid. 2,4-Bis(acetamido)-2,4,6-trideoxy-beta-L-altropyranose + Phosphoenolpyruvate + H2O <=> Pseudaminic acid + Orthophosphate (R09841, EC 2.5.1.97). Catalysed by pseudaminic acid synthase: pseI (VC76_06635).
Step 6: Pseudaminic acid => CMP-pseudaminic acid. Pseudaminic acid + CTP <=> CMP-pseudaminic acid + Diphosphate (R09843, EC 2.7.7.81). Catalysed by pseudaminic acid cytidylyltransferase: legF_1 (VC76_06595).

## Reaction sequence 2
Step 1: Sedoheptulose 7-phosphate <=> D-glycero-beta-D-manno-Heptose 7-phosphate (R05645, EC 5.3.1.28). Catalysed by D-sedoheptulose 7-phosphate isomerase: gmhA1 (VC76_05660).
Step 2: D-glycero-beta-D-manno-Heptose 7-phosphate => D-glycero-beta-D-manno-Heptose 1,7-bisphosphate. ATP + D-glycero-beta-D-manno-Heptose 7-phosphate <=> ADP + D-glycero-beta-D-manno-Heptose 1,7-bisphosphate (R05646, EC 2.7.1.167). Catalysed by D-beta-D-heptose 7-phosphate kinase / D-beta-D-heptose 1-phosphate adenosyltransferase: hldE (VC76_05665).
Step 3: D-glycero-beta-D-manno-Heptose 1,7-bisphosphate => D-glycero-beta-D-manno-Heptose 1-phosphate. D-glycero-beta-D-manno-Heptose 1,7-bisphosphate + H2O <=> D-glycero-beta-D-manno-Heptose 1-phosphate + Orthophosphate (R05647, EC 3.1.3.82). Catalysed by D-glycero-D-manno-heptose 1,7-bisphosphate phosphatase: gmhB (VC76_05675).
Step 4: D-glycero-beta-D-manno-Heptose 1-phosphate => ADP-D-glycero-beta-D-manno-heptose. ATP + D-glycero-beta-D-manno-Heptose 1-phosphate <=> Diphosphate + ADP-D-glycero-beta-D-manno-heptose (R05644, EC 2.7.7.70). Catalysed by D-beta-D-heptose 7-phosphate kinase / D-beta-D-heptose 1-phosphate adenosyltransferase: hldE.
Step 5: ADP-D-glycero-beta-D-manno-heptose <=> ADP-L-glycero-beta-D-manno-heptose (R05176, EC 5.1.3.20). Catalysed by ADP-L-glycero-D-manno-heptose 6-epimerase: hldD (VC76_05670).

## Reaction sequence 3
Step 1: D-Ribulose 5-phosphate <=> D-Arabinose 5-phosphate. D-Arabinose 5-phosphate <=> D-Ribulose 5-phosphate (R01530, EC 5.3.1.13). Catalysed by arabinose-5-phosphate isomerase: kdsD (VC76_07125).
Step 2: D-Arabinose 5-phosphate => 3-Deoxy-D-manno-octulosonate 8-phosphate. 3-Deoxy-D-manno-octulosonate 8-phosphate + Orthophosphate <=> Phosphoenolpyruvate + D-Arabinose 5-phosphate + H2O (R03254, EC 2.5.1.55). Catalysed by 2-dehydro-3-deoxyphosphooctonate aldolase (KDO 8-P synthase): kdsA (VC76_02015).
Step 3: 3-Deoxy-D-manno-octulosonate 8-phosphate => 3-Deoxy-D-manno-octulosonate. 3-Deoxy-D-manno-octulosonate 8-phosphate + H2O <=> 3-Deoxy-D-manno-octulosonate + Orthophosphate (R03350, EC 3.1.3.45). Catalysed by 3-deoxy-D-manno-octulosonate 8-phosphate phosphatase (KDO 8-P phosphatase): kdsC (VC76_03250).
Step 4: 3-Deoxy-D-manno-octulosonate => CMP-3-deoxy-D-manno-octulosonate. CTP + 3-Deoxy-D-manno-octulosonate <=> Diphosphate + CMP-3-deoxy-D-manno-octulosonate (R03351, EC 2.7.7.38). Catalysed by 3-deoxy-manno-octulosonate cytidylyltransferase (CMP-KDO synthetase): kdsB (VC76_03950).

## Reaction sequence 4
Step 1: GDP-mannose => GDP-4-dehydro-6-deoxy-D-mannose. GDP-mannose <=> GDP-4-dehydro-6-deoxy-D-mannose + H2O (R00888, EC 4.2.1.47). Catalysed by GDPmannose 4,6-dehydratase: gmd (VC76_05635).
Step 2: GDP-4-dehydro-6-deoxy-D-mannose => GDP-4-dehydro-3,6-dideoxy-alpha-D-mannose. GDP-4-dehydro-6-deoxy-D-mannose + L-Glutamate <=> GDP-4-dehydro-3,6-dideoxy-alpha-D-mannose + 2-Oxoglutarate + Ammonia (R11409, EC 4.2.1.168). Catalysed by GDP-4-dehydro-6-deoxy-alpha-D-mannose 3-dehydratase: arnB (VC76_05625).
Step 3: GDP-4-dehydro-3,6-dideoxy-alpha-D-mannose => GDP-beta-L-colitose. GDP-beta-L-colitose + NAD+ <=> GDP-4-dehydro-3,6-dideoxy-alpha-D-mannose + NADH + H+ (R10420, EC 1.1.1.356). Catalysed by GDP-L-colitose synthase: fcl (VC76_05630). Alternatively: GDP-beta-L-colitose + NADP+ <=> GDP-4-dehydro-3,6-dideoxy-alpha-D-mannose + NADPH + H+ (R10421, EC 1.1.1.356). Catalysed by GDP-L-colitose synthase: fcl.

## Reaction sequence 5
Step 1: UDP-N-acetyl-alpha-D-glucosamine => UDP-2-acetamido-4-dehydro-2,6-dideoxyglucose. UDP-N-acetyl-alpha-D-glucosamine <=> UDP-2-acetamido-4-dehydro-2,6-dideoxyglucose + H2O (R10266, EC 4.2.1.135). Catalysed by UDP-N-acetylglucosamine 4,6-dehydratase: pglF (VC76_05500).
Step 2: UDP-2-acetamido-4-dehydro-2,6-dideoxyglucose => UDP-2-acetamido-4-amino-2,4,6-trideoxy-alpha-D-glucose. UDP-2-acetamido-4-amino-2,4,6-trideoxy-alpha-D-glucose + 2-Oxoglutarate <=> UDP-2-acetamido-4-dehydro-2,6-dideoxyglucose + L-Glutamate (R04529, EC 2.6.1.34). Catalysed by UDP-N-acetylbacillosamine transaminase: pglE (VC76_05505).
Step 3: UDP-2-acetamido-4-amino-2,4,6-trideoxy-alpha-D-glucose => UDP-N,N'-diacetylbacillosamine. UDP-2-acetamido-4-amino-2,4,6-trideoxy-alpha-D-glucose + Acetyl-CoA <=> UDP-N,N'-diacetylbacillosamine + CoA (R10099, EC 2.3.1.203). Catalysed by UDP-N-acetylbacillosamine N-acetyltransferase: pglD (VC76_05510).

## Reaction sequence 6
Step 1: UDP-N,N'-diacetylbacillosamine => 2,4-Diacetamido-2,4,6-trideoxy-D-mannopyranose. UDP-N,N'-diacetylbacillosamine + H2O <=> UDP + 2,4-Diacetamido-2,4,6-trideoxy-D-mannopyranose (R10187, EC 3.2.1.184). Catalysed by GDP/UDP-N,N'-diacetylbacillosamine 2-epimerase (hydrolysing): legG (VC76_06665).
Step 2: 2,4-Diacetamido-2,4,6-trideoxy-D-mannopyranose => N,N'-Diacetyllegionaminate. 2,4-Diacetamido-2,4,6-trideoxy-D-mannopyranose + Phosphoenolpyruvate + H2O <=> N,N'-Diacetyllegionaminate + Orthophosphate (R10304, EC 2.5.1.101). Catalysed by N,N'-diacetyllegionaminate synthase: legI (VC76_06660).
Step 3: N,N'-Diacetyllegionaminate => CMP-N,N'-diacetyllegionaminate. CTP + N,N'-Diacetyllegionaminate <=> CMP-N,N'-diacetyllegionaminate + Diphosphate (R10182, EC 2.7.7.82). Catalysed by CMP-N,N'-diacetyllegionaminic acid synthase: legF_2 (VC76_06680).

## Reaction sequence 7 (genes listed for only part of it)
Step 1: D-Glucose 1-phosphate <=> CDP-glucose. CTP + D-Glucose 1-phosphate <=> Diphosphate + CDP-glucose (R00956, EC 2.7.7.33). Catalysed by glucose-1-phosphate cytidylyltransferase: rfbF (VC76_05610).
Step 2: CDP-glucose => CDP-4-dehydro-6-deoxy-D-glucose. CDP-glucose <=> CDP-4-dehydro-6-deoxy-D-glucose + H2O (R02426, EC 4.2.1.45). Catalysed by CDP-glucose 4,6-dehydratase: rfbG (VC76_05605).
Step 3: CDP-4-dehydro-6-deoxy-D-glucose => CDP-4-dehydro-3,6-dideoxy-D-glucose. CDP-4-dehydro-3,6-dideoxy-D-glucose + NAD+ + H2O <=> CDP-4-dehydro-6-deoxy-D-glucose + NADH + H+ (R03391, EC 1.17.1.1). Catalysed by CDP-4-dehydro-6-deoxyglucose reductase, E1: vioA (VC76_05590). Alternatively: CDP-4-dehydro-3,6-dideoxy-D-glucose + NADP+ + H2O <=> CDP-4-dehydro-6-deoxy-D-glucose + NADPH + H+ (R03392, EC 1.17.1.1). Catalysed by CDP-4-dehydro-6-deoxyglucose reductase, E1: vioA.
Step 4: CDP-4-dehydro-3,6-dideoxy-D-glucose => CDP-abequose. Reaction R08711. No gene is listed for this step.

## Reaction sequence 8 (genes listed for only part of it)
Step 1: Sedoheptulose 7-phosphate <=> D-glycero-alpha-D-manno-Heptose 7-phosphate (R09769, EC 5.3.1.28). Catalysed by D-sedoheptulose 7-phosphate isomerase: gmhA1.
Step 2: D-glycero-alpha-D-manno-Heptose 7-phosphate => D-glycero-alpha-D-manno-Heptose 1,7-bisphosphate. Reaction R09770. No gene is listed for this step.
Step 3: D-glycero-alpha-D-manno-Heptose 1,7-bisphosphate => D-glycero-alpha-D-manno-Heptose 1-phosphate. D-glycero-alpha-D-manno-Heptose 1,7-bisphosphate + H2O <=> D-glycero-alpha-D-manno-Heptose 1-phosphate + Orthophosphate (R09771, EC 3.1.3.83). Catalysed by D-glycero-D-manno-heptose 1,7-bisphosphate phosphatase: gmhB.
Step 4: D-glycero-alpha-D-manno-Heptose 1-phosphate => GDP-D-glycero-alpha-D-manno-heptose. Reaction R09772. No gene is listed for this step.

## Further reactions
UDP-2-acetamido-2-deoxy-alpha-D-ribo-hex-3-uluronate => UDP-2-acetamido-3-amino-2,3-dideoxy-alpha-D-glucuronate. UDP-2-acetamido-2-deoxy-alpha-D-ribo-hex-3-uluronate + L-Glutamate <=> UDP-2-acetamido-3-amino-2,3-dideoxy-alpha-D-glucuronate + 2-Oxoglutarate (R10141, EC 2.6.1.98). Catalysed by UDP-2-acetamido-2-deoxy-ribo-hexuluronate aminotransferase: wbpE (VC76_02655).
D-Mannose 1-phosphate <=> GDP-mannose. GTP + D-Mannose 1-phosphate <=> Diphosphate + GDP-mannose (R00885, EC 2.7.7.13). Catalysed by mannose-1-phosphate guanylyltransferase: algA (VC76_05640).
D-Glucose 1-phosphate <=> UDP-glucose. UTP + D-Glucose 1-phosphate <=> Diphosphate + UDP-glucose (R00289, EC 2.7.7.9). Catalysed by UTP--glucose-1-phosphate uridylyltransferase: gtaB (VC76_07580).
N-Acetyl-alpha-D-glucosamine 1-phosphate => UDP-N-acetyl-alpha-D-glucosamine. UTP + N-Acetyl-alpha-D-glucosamine 1-phosphate <=> Diphosphate + UDP-N-acetyl-alpha-D-glucosamine (R00416, EC 2.7.7.23). Catalysed by bifunctional UDP-N-acetylglucosamine pyrophosphorylase / glucosamine-1-phosphate N-acetyltransferase: glmU (VC76_03975).

Name of this pathway: O-Antigen nucleotide sugar biosynthesis - Campylobacter coli FB1
KEGG pathway ccof00541
Class: Metabolism > Glycan biosynthesis and metabolism

## Modules complete in this genome
CMP-KDO biosynthesis, ribulose-5P => CMP-KDO (M00063)
ADP-LDmanHep biosynthesis, sedoheptulose-7P => ADP-LDmanHep (M00064)
GDP-L-Col biosynthesis, GDP-Man => GDP-L-Col (M01017)
CMP-Pse5Ac7Ac biosynthesis, UDP-GlcNAc => CMP-Pse5Ac7Ac (M01007)
UDP-BacNAc4NAc biosynthesis, UDP-GlcNAc => UDP-BacNAc4NAc (M01010)
CMP-Leg5Ac7Ac biosynthesis, UDP-BacNAc4NAc => CMP-Leg5Ac7Ac (M01011)
